AGORA2 Clostridioides difficile QCD 37x79: CoA synthesis
Organism: Clostridioides difficile QCD 37x79
12 reactions and 15 genes.

reaction | equation | compartment | EC | gene rule | PMID
ACPS1: acyl-carrier protein synthase | apoprotein + Coenzyme A -> acyl carrier protein + proton + adenosine 3,5-bismonophosphate(4-) | cytosol | 2.7.8.7 | AEC_RS0219135 or (WP_009888372.1 or ppdK [WP_009890612.1] or AEC_RS0213640) | -
r0578: ATP:Pantothenate 4-Phosphotransferase | ATP + pantetheine <-> ADP + proton + Pantetheine 4-phosphate | cytosol | 2.7.1.33 | 479834.4.3131_9.peg | -
PTPAT: Phosphopantetheine Adenylyltransferase (Ec 2.7.7.3) | ATP + proton + Pantetheine 4-phosphate -> Dephospho-CoA + Diphosphate | cytosol | - | 479834.4.2086_15.peg or 479834.4.2981_16.peg | -
DPCOAK: Dephospho Coenzyme A Kinase | ATP + Dephospho-CoA -> ADP + Coenzyme A + proton | cytosol | 2.7.1.24 | 479834.4.487_12.peg | -
2DHPL: 2 dehydropantoate formaldehyde lyase 3 methyl 2 oxobutanoate forming | 2-Dehydropantoate <-> 3-methyl-2-oxobutanoate + formaldehyde | cytosol | - | AEC_RS0205845 or AEC_RS0202855 | -
MOHMT: 3-methyl-2-oxobutanoate hydroxymethyltransferase | 3-methyl-2-oxobutanoate + Water + 5,10-Methylenetetrahydrofolate -> 2-Dehydropantoate + 5,6,7,8-Tetrahydrofolate | cytosol | 2.1.2.11 | 479834.4.906.peg | -
DPR: 2-dehydropantoate 2-reductase | 2-Dehydropantoate + proton + Nicotinamide adenine dinucleotide phosphate - reduced -> Nicotinamide adenine dinucleotide phosphate + (R)-Pantoate | cytosol | 1.1.1.169 | 479834.4.3249.peg | -
PANTS: pantothenate synthase | beta-alanine + ATP + (R)-Pantoate -> AMP + proton + (R)-Pantothenate + Diphosphate | cytosol | 6.3.2.1 | 479834.4.905.peg | -
PNTK: Pantothenate Kinase | ATP + (R)-Pantothenate -> D-4-Phosphopantothenate + ADP + proton | cytosol | 2.7.1.33 | 479834.4.3131_9.peg | -
PPNCL3: Phosphopantothenate-Cysteine Ligase | D-4-Phosphopantothenate + ATP + L-cysteine -> N-((R)-4-Phosphopantothenoyl)-L-cysteine + AMP + proton + Diphosphate | cytosol | 6.3.2.-, 6.3.2.5 | AEC_RS0214540 | -
PPCDC: Phosphopantothenoylcysteine Decarboxylase | N-((R)-4-Phosphopantothenoyl)-L-cysteine + proton -> Carbon dioxide + Pantetheine 4-phosphate | cytosol | 4.1.1.36 | 479834.4.2117.peg | -
r0671: (R)-4-Phosphopantothenate:L-Cysteine Ligase Ec:6.3.2.5 | D-4-Phosphopantothenate + CTP + L-cysteine -> N-((R)-4-Phosphopantothenoyl)-L-cysteine + CMP + proton + Diphosphate | cytosol | 6.3.2.5 | 479834.4.2117.peg | -

Genes: AEC_RS0205845, AEC_RS0202855, AEC_RS0219135, WP_009888372.1, ppdK, AEC_RS0213640, 479834.4.487_12.peg, 479834.4.3249.peg, 479834.4.906.peg, 479834.4.905.peg, 479834.4.3131_9.peg, 479834.4.2117.peg, AEC_RS0214540, 479834.4.2086_15.peg, 479834.4.2981_16.peg